creole_kbase (oquinterol/GEMs-Phureja-Creole): ubiquinol-9 biosynthesis (prokaryotic)
Organism: an organism or community that the file does not name
4 reactions.
The model file names no subsystems; reactions are grouped by the subsystem or pathway that their identifiers have in BiGG, VMH, KEGG or MetaCyc, so a group may be only a fragment of its pathway.

- O2 + 2 H+ + 2-methoxy-6-(all-trans-nonaprenyl)phenol <-> H2O + 2-methoxy-6-all trans-nonaprenyl-1,4-benzoquinol in the m0. RXN-9241 (EC 1.14.3.-), no gene assigned.
- S-Adenosyl-L-methionine + 2-methoxy-6-all trans-nonaprenyl-1,4-benzoquinol <-> S-Adenosyl-homocysteine + H+ + 2-methoxy-3-methyl-6-all-trans-nonaprenyl-1,4-benzoquinol in the m0. RXN-9242 (EC 2.1.1.201), no gene assigned.
- S-Adenosyl-L-methionine + 3-demethylubiquinol-9 <-> S-Adenosyl-homocysteine + H+ + 2,3-dimethoxy-5-methyl-6-[(2E,6E,10E,14E,18E,22E,26E,30E)-3,7,11,15,19,23,27,31,35-nonamethylhexatriaconta-2,6,10,14,18,22,26,30,34-nonaen-1-yl]benzene-1,4-diol in the m0. 2-octaprenyl-3-methyl-5-hydroxy-6-methoxy-1,4-benzoquinone methyltransferase (EC 2.1.1.64), no gene assigned.
- NADH + O2 + H+ + 2-methoxy-3-methyl-6-all-trans-nonaprenyl-1,4-benzoquinol <-> H2O + NAD + 3-demethylubiquinol-9 in the m0. RXN-9243 (EC 1.14.-.-), no gene assigned.